pyridoxal 5'-phosphate salvage I in an organism or community that the file does not name
Subsystem of output_pathwaytools_sf301 (PaulineGHG/aucomana), a genome-scale metabolic model of an organism or community that the file does not name. It holds 4 reactions and 3 genes.

1. pyridoxal/pyridoxine/pyridoxamine kinase (PNKIN-RXN)
   ATP + pyridoxine → H+ + ADP + pyridoxine 5'-phosphate  (cytosol)
   Genes: (SF1661) or (SF2473)

2. pyridoxinephosphate oxidase (PNPOXI-RXN)
   dioxygen + pyridoxine 5'-phosphate → hydrogen peroxide + pyridoxal 5'-phosphate  (cytosol)
   Genes: SF1663

3. pyridoxal/pyridoxine/pyridoxamine kinase (PYRAMKIN-RXN)
   ATP + pyridoxamine → H+ + ADP + pyridoxamine 5'-phosphate  (cytosol)
   Genes: (SF1661) or (SF2473)

4. pyridoxal/pyridoxine/pyridoxamine kinase (PYRIDOXKIN-RXN)
   pyridoxal + ATP → pyridoxal 5'-phosphate + H+ + ADP  (cytosol)
   Genes: (SF1661) or (SF2473)